D-Glutamine and D-glutamate metabolism in an organism that the file does not name
Subsystem of halo_keggmodel_1 (Halo-GEM), a genome-scale metabolic model of an organism that the file does not name. It holds 7 reactions and 13 genes.

1. L-glutamine amidohydrolase (R00256), EC 1.4.1.13, 1.4.7.1, 3.5.1.2, 3.5.1.38
   H2O + L-Glutamine <=> Ammonia + L-Glutamate  (system)
   Genes: g2283 or g3520 or g2282
   Note: Included by getKEGGModelFromOrganism (using HMMs)

2. L-glutamate:NAD+ oxidoreductase (deaminating) (R00243), EC 1.4.1.2, 1.4.1.3
   H2O + NAD+ + L-Glutamate <=> NADH + Ammonia + 2-Oxoglutarate + H+  (system)
   Genes: g2828 or g3092
   Note: Included by getKEGGModelFromOrganism (using HMMs)

3. L-Glutamate:NADP+ oxidoreductase (deaminating) (R00248), EC 1.4.1.3, 1.4.1.4, 1.4.1.13
   H2O + NADP+ + L-Glutamate <=> NADPH + Ammonia + 2-Oxoglutarate + H+  (system)
   Genes: g2687 or g0536 or g2686 or g2828 or g2685
   Note: Included by getKEGGModelFromOrganism (using HMMs)

4. glutamate racemase (R00260), EC 5.1.1.3
   L-Glutamate <=> D-Glutamate  (system)
   Genes: g3090
   Note: Included by getKEGGModelFromOrganism (using HMMs)

5. D-Glutamine amidohydrolase (R01579), EC 3.5.1.2, 3.5.1.35, 3.5.1.38
   H2O + D-Glutamine <=> Ammonia + D-Glutamate  (system)
   Genes: g3520
   Note: Included by getKEGGModelFromOrganism (using HMMs)

6. UDP-N-acetylmuramoyl-L-alanine:D-glutamate ligase(ADP-forming) (R02783), EC 6.3.2.9
   ATP + D-Glutamate + UDP-N-acetylmuramoyl-L-alanine <=> ADP + Orthophosphate + UDP-N-acetylmuramoyl-L-alanyl-D-glutamate  (system)
   Genes: g0357
   Note: Included by getKEGGModelFromOrganism (using HMMs)

7. UDP-N-acetylmuramate:L-alanine ligase (ADP-forming) (R03193), EC 6.3.2.8
   ATP + L-Alanine + UDP-N-acetylmuramate <=> ADP + Orthophosphate + UDP-N-acetylmuramoyl-L-alanine  (system)
   Genes: g0354 or g3551
   Note: Included by getKEGGModelFromOrganism (using HMMs)